One subsystem of AGORA 1.03 Brevibacterium casei S18, a genome-scale metabolic model of Brevibacterium casei S18: 15 reactions and 18 genes.

- D-ribulose 5-phosphate(2-) → 3,4-dihydroxy-2-butanone 4-phosphate + Formate + H+ in the cytosol. 3,4-Dihydroxy-2-butanone-4-phosphate synthase (EC 4.1.99.12), encoded by 1229781.4.peg.2189.
- 4-(1-D-Ribitylamino)-5-aminouracil + 3,4-dihydroxy-2-butanone 4-phosphate → 6,7-Dimethyl-8-(1-D-ribityl)lumazine + 2 H2O + phosphate in the cytosol. riboflavin synthase (EC 2.5.1.78, 2.5.1.9), encoded by 1229781.4.peg.2188.
- 2 6,7-Dimethyl-8-(1-D-ribityl)lumazine → 4-(1-D-Ribitylamino)-5-aminouracil + Riboflavin in the cytosol. riboflavin synthase (EC 2.5.1.9), encoded by 1229781.4.peg.2190.
- H+ + NADH + Riboflavin → NAD+ + Reduced riboflavin in the cytosol. flavin reductase (NAD) (EC 1.5.1.36, 1.5.1.41), encoded by g.25726.CDS.2404.
- ATP + Riboflavin → ADP + FMN + H+ in the cytosol. Riboflavin Kinase (EC 2.7.1.26), encoded by 1229781.4.peg.1972.
- ATP + FMN + H+ → FAD + Diphosphate in the cytosol. FMN Adenylyltransferase (EC 2.7.7.2), encoded by 1229781.4.peg.1972.
- FMN + H+ + NADH → Reduced FMN + NAD+ in the cytosol. FMN reductase (EC 1.5.1.-, 1.5.1.36, 1.5.1.39), encoded by g.25726.CDS.185 or g.25726.CDS.2972.
- GTP + 3 H2O → 2,5-Diamino-6-hydroxy-4-(5-phosphoribosylamino)-pyrimidine + Formate + 2 H+ + Diphosphate in the cytosol. GTP cyclohydrolase II, encoded by g.25726.CDS.2053.
- 2,5-Diamino-6-hydroxy-4-(5-phosphoribosylamino)-pyrimidine + H2O + H+ → 5-Amino-6-(5-phosphoribosylamino)uracil + Ammonium in the cytosol. diaminohydroxyphosphoribosylaminopyrimidine deaminase, encoded by (g.25726.CDS.2055 and g.25726.CDS.2055) or (g.25726.CDS.1026 or g.25726.CDS.2310).
- 5-Amino-6-(5-phosphoribosylamino)uracil + H+ + NADPH → 5-Amino-6-(5-phosphoribitylamino)uracil + NADP+ in the cytosol. 5-amino-6-(5-phosphoribosylamino)uracil reductase (EC 1.1.1.193), encoded by 1229781.4.peg.2191.
- 5-Amino-6-(5-phosphoribitylamino)uracil + H2O → 4-(1-D-Ribitylamino)-5-aminouracil + phosphate in the cytosol. pyrimidine phosphatase (EC 3.1.3.-, 3.1.3.104), encoded by unknown gene.
- GTP + 3 H2O → 2,5-Diamino-6-(ribosylamino)-4-(3H)-pyrimidinone 5-phosphate + Formate + 2 H+ + Diphosphate in the cytosol. GTP cyclohydrolase II (25drapp) (EC 3.5.4.25), encoded by 1229781.4.peg.2189.
- 2,5-Diamino-6-(ribosylamino)-4-(3H)-pyrimidinone 5-phosphate + H2O + H+ → 5-Amino-6-(5-phosphoribosylamino)uracil + Ammonium in the cytosol. diaminohydroxyphosphoribosylaminopryrimidine deaminase (25drapp) (EC 3.5.4.26), encoded by 1229781.4.peg.2191.
- ATP + GTP → AMP + Guanosine 3-diphosphate 5-triphosphate + H+ in the cytosol. GTP diphosphokinase (EC 2.7.6.5), encoded by g.25726.CDS.1451 or (g.25726.CDS.2062 or g.25726.CDS.2691 or g.25726.CDS.1204).
- H2O + NMN → phosphate + N-Ribosylnicotinamide in the cytosol. 5-Nucleotidase (dTMP) (EC 3.1.3.35, 3.1.3.5, 3.1.3.89), encoded by g.25726.CDS.255 or g.25726.CDS.1257.

Genes: 1229781.4.peg.2191, 1229781.4.peg.2189, g.25726.CDS.2055, g.25726.CDS.1026, g.25726.CDS.2310, g.25726.CDS.2404, 1229781.4.peg.1972, g.25726.CDS.185, g.25726.CDS.2972, g.25726.CDS.2053, g.25726.CDS.1451, g.25726.CDS.2062, g.25726.CDS.2691, g.25726.CDS.1204, g.25726.CDS.255, g.25726.CDS.1257, 1229781.4.peg.2188, 1229781.4.peg.2190

Subsystem: Vitamin B2 metabolism